1283.980 (emmamglass/PATHGENN): Xylene degradation
Organism: Staphylococcus haemolyticus
3 reactions and 3 genes.
The model file names no subsystems; reactions are grouped by the subsystem or pathway that their identifiers have in BiGG, VMH, KEGG or MetaCyc, so a group may be only a fragment of its pathway.
The model names genes by KEGG entries, such as sha:SH1546. These are probably homologs, not this organism's own genes.

- 2-Hydroxy-5-methyl-cis,cis-muconate <=> 2-Oxo-5-methyl-cis-muconate in the cytosol. 2-Hydroxy-5-Methyl-Cis,Cis-Muconate 2-Oxo-5-Methyl-Cis-Muconate Isomerase (EC 5.3.2.-), encoded by sha:SH1546.
- 4-Methylcatechol + O2 => 2-Hydroxy-5-methyl-cis,cis-muconic semialdehyde + H+ in the cytosol. 4-Methylcatechol:oxygen 2,3-oxidoreductase(decyclizing) (EC 1.13.11.2), encoded by sha:SH0549 or sha:SH1720.
- 3-Methylcatechol + O2 => 2-Hydroxy-6-oxo-hept-2,4-dienoate + H+ in the cytosol. 3-Methylcatechol:oxygen 2,3-oxidoreductase(decyclizing) (EC 1.13.11.2), encoded by sha:SH0549 or sha:SH1720.